One subsystem of Path2Models BMID000000141223, a genome-scale metabolic model of Xenorhabdus nematophila (strain ATCC 19061 / DSM 3370 / LMG 1036 / NCIB 9965 / AN6): 4 reactions and 8 genes.
The model assigns no subsystems; reactions are grouped by the KEGG pathway of their KEGG reaction, so a group may be only a fragment of its pathway. Arrows are two-way because the pipeline did not curate directions.

1. L-tyrosine:2-oxoglutarate aminotransferase, EC 2.6.1.1, 2.6.1.5, 2.6.1.57, 2.6.1.9
   2-oxoglutarate + L-tyrosine zwitterion <=> 3-(4-hydroxyphenyl)pyruvate + L-glutamate  (intracellular)
   Genes: XNC1_RS06800 or XNC1_RS09085 or XNC1_RS05575 or hisC or XNC1_RS16525

2. L-Tyrosine:oxygen oxidoreductase (deaminating), EC 1.4.3.2
   H(+) + H2O + dioxygen + L-tyrosine zwitterion <=> H(+) + NH4(+) + 3-(4-hydroxyphenyl)pyruvate + hydrogen peroxide  (intracellular)
   Genes: XNC1_RS05575 or hisC or XNC1_RS06800 or XNC1_RS09085 or XNC1_RS16525

3. 3,4-Dihydroxy-L-phenylalanine carboxy-lyase, EC 4.1.1.25, 4.1.1.28
   H(+) + L-dopa zwitterion <=> CO(2) + dopamine  (intracellular)
   Genes: MetaCyc_GHY4_246_MONOMER or MetaCyc_GHY4_1309_MONOMER

4. L-tyrosine carboxy-lyase (tyramine-forming), EC 4.1.1.25, 4.1.1.28
   H(+) + L-tyrosine zwitterion <=> CO(2) + tyramine  (intracellular)
   Genes: MetaCyc_GHY4_2241_MONOMER

Genes: XNC1_RS06800, XNC1_RS09085, XNC1_RS05575, hisC, XNC1_RS16525, MetaCyc_GHY4_246_MONOMER, MetaCyc_GHY4_1309_MONOMER, MetaCyc_GHY4_2241_MONOMER

Subsystem: Isoquinoline alkaloid biosynthesis